Glycine, serine and threonine metabolism in Haliscomenobacter hydrossis DSM 1100
Subsystem of KBase model GCF_000212735.1, a genome-scale metabolic model of Haliscomenobacter hydrossis DSM 1100. It holds 20 reactions and 28 genes.
The model file names no subsystems; reactions are grouped by the subsystem or pathway that their identifiers have in BiGG, VMH, KEGG or MetaCyc, so a group may be only a fragment of its pathway.

1. ATP:L-aspartate 4-phosphotransferase, EC 2.7.2.4
   ATP + L-Aspartate <-> ADP + 4-Phospho-L-aspartate  (cytosol)
   Genes: HALHY_RS15040 and HALHY_RS30775 and HALHY_RS21460

2. L-Aspartate-4-semialdehyde:NADP+ oxidoreductase (phosphorylating), EC 1.2.1.11
   NADPH + H+ + 4-Phospho-L-aspartate -> NADP + Phosphate + L-Aspartate4-semialdehyde  (cytosol)
   Genes: HALHY_RS06470

3. L-Homoserine:NAD+ oxidoreductase, EC 1.1.1.3
   NAD + L-Homoserine <-> NADH + H+ + L-Aspartate4-semialdehyde  (cytosol)
   Genes: HALHY_RS15040

4. L-Homoserine:NADP+ oxidoreductase, EC 1.1.1.3
   NADP + L-Homoserine <-> NADPH + H+ + L-Aspartate4-semialdehyde  (cytosol)
   Genes: HALHY_RS15040

5. ATP:(R)-glycerate 3-phosphotransferase, EC 2.7.1.31
   ATP + Glycerate <-> ADP + H+ + 3-Phosphoglycerate  (cytosol)
   Genes: HALHY_RS01950

6. 3-Phospho-D-glycerate:NAD+ 2-oxidoreductase, EC 1.1.1.95
   NAD + 3-Phosphoglycerate <-> NADH + H+ + 3-Phosphonooxypyruvate  (cytosol)
   Genes: HALHY_RS31145 and HALHY_RS11090 and HALHY_RS18165

7. 3-Phosphoserine:2-oxoglutarate aminotransferase, EC 2.6.1.52
   2-Oxoglutarate + phosphoserine <-> L-Glutamate + 3-Phosphonooxypyruvate  (cytosol)
   Genes: HALHY_RS17555 and HALHY_RS32525

8. ATP:L-homoserine O-phosphotransferase, EC 2.7.1.39
   ATP + L-Homoserine <-> ADP + H+ + O-Phospho-L-homoserine  (cytosol)
   Genes: HALHY_RS15045

9. O-phospho-L-homoserine phosphate-lyase (adding water;L-threonine-forming), EC 4.2.3.1, 4.2.99.2
   H2O + O-Phospho-L-homoserine -> Phosphate + L-Threonine  (cytosol)
   Genes: HALHY_RS15050

10. L-Threonine:NAD+ oxidoreductase, EC 1.1.1.103
   NAD + L-Threonine <-> NADH + H+ + L-2-Amino-acetoacetate  (cytosol)
   Genes: HALHY_RS04255

11. Acetyl-CoA:glycine C-acetyltransferase, EC 2.3.1.29
   Acetyl-CoA + Glycine <-> CoA + L-2-Amino-acetoacetate  (cytosol)
   Genes: HALHY_RS04260 and HALHY_RS15075

12. L-cystathionine cysteine-lyase (deaminating; 2-oxobutanoate-forming), EC 4.4.1.1
   H2O + Cystathionine -> NH3 + L-Cysteine + 2-Oxobutyrate  (cytosol)
   Genes: HALHY_RS21645 and HALHY_RS27185

13. D-serine ammonia-lyase, EC 4.3.1.18
   D-Serine -> NH3 + Pyruvate  (cytosol)
   Genes: HALHY_RS13260

14. choline dehydrogenase, EC 1.1.1.1
   NAD + Choline <-> NADH + H+ + Betaine aldehyde  (cytosol)
   Genes: HALHY_RS32090

15. L-serine ammonia-lyase, EC 4.2.1.13, 4.3.1.17, 4.3.1.19
   L-Serine -> NH3 + Pyruvate  (cytosol)
   Genes: HALHY_RS19845 and HALHY_RS04415

16. dihydrolipoylprotein:NAD+ oxidoreductase, EC 1.8.1.4
   NAD + Dihydrolipolprotein <-> NADH + H+ + Lipoylprotein  (cytosol)
   Genes: HALHY_RS29415 or (HALHY_RS10055 and HALHY_RS02120) or HALHY_RS10055

17. glycine:lipoylprotein oxidoreductase (decarboxylating and acceptor-aminomethylating), EC 1.4.4.2
   Glycine + H+ + Lipoylprotein -> CO2 + S-Aminomethyldihydrolipoylprotein  (cytosol)
   Genes: HALHY_RS02120

18. S-aminomethyldihydrolipoylprotein:(6S)-tetrahydrofolate aminomethyltransferase (ammonia-forming), EC 2.1.2.10
   Tetrahydrofolate + S-Aminomethyldihydrolipoylprotein -> NH3 + 5-10-Methylenetetrahydrofolate + Dihydrolipolprotein  (cytosol)
   Genes: HALHY_RS10055 and HALHY_RS18175

19. 5,10-Methylenetetrahydrofolate:glycine hydroxymethyltransferase, EC 2.1.2.1
   H2O + Glycine + 5-10-Methylenetetrahydrofolate <-> L-Serine + Tetrahydrofolate  (cytosol)
   Genes: HALHY_RS13655

20. L-serine hydro-lyase [adding 1-C-(indol-3-yl)glycerol 3-phosphate; L-tryptophan and glyceraldehyde-3-phosphate-forming], EC 4.2.1.20
   L-Serine + Indoleglycerol phosphate -> H2O + L-Tryptophan + Glyceraldehyde3-phosphate  (cytosol)
   Genes: HALHY_RS24990 and HALHY_RS24995